One subsystem of EMBL GEMs Actinomyces cardiffensis F0333, a genome-scale metabolic model of Actinomyces cardiffensis F0333: 19 reactions and 10 genes.
The model file names no subsystems; reactions are grouped by the subsystem or pathway that their identifiers have in BiGG, VMH, KEGG or MetaCyc, so a group may be only a fragment of its pathway.

1. Chloride transport out via proton antiport (2:1) (periplasm)
   H+ [cytosol] + 2 Chloride [periplasm] -> 2 Chloride [cytosol] + H+ [periplasm]
   Genes: FFA61_RS04815 [WP_005963992_1]

2. Iron (II) transport via ABC system (periplasm)
   ATP [cytosol] + H2O [cytosol] + Fe2+ [periplasm] -> ADP [cytosol] + Fe2+ [cytosol] + H+ [cytosol] + Phosphate [cytosol]
   Genes: hflX [WP_005961714_1] or FFA61_RS06600 [WP_005964941_1]

3. Hydrogen sulfide oxidation
   Hydrogen sulfide + 2 O2 -> 2 H+ + Sulfate  (cytosol)

4. Potassium transport in via proton symport (periplasm)
   H+ [periplasm] + Potassium [periplasm] -> H+ [cytosol] + Potassium [cytosol]
   Genes: FFA61_RS03690 [WP_005961504_1]

5. Magnesium (Mg+2) ABC transporter (ubtake, periplasm), EC 3.6.3.2
   ATP [cytosol] + H2O [cytosol] + Magnesium [periplasm] -> ADP [cytosol] + H+ [cytosol] + Magnesium [cytosol] + Phosphate [cytosol]
   Genes: FFA61_RS08935 [WP_005962713_1] or WP_005963801.1

6. Manganese (Mn+2) transport out via proton antiport (periplasm)
   Mn2+ [cytosol] + H+ [periplasm] -> H+ [cytosol] + Mn2+ [periplasm]
   Genes: FFA61_RS05750 [WP_005964476_1]

7. Sodium proton antiporter (H:NA is 2) (periplasm)
   Sodium [cytosol] + 2 H+ [periplasm] -> 2 H+ [cytosol] + Sodium [periplasm]
   Genes: nhaA [WP_005962110_1]

8. Ammonia reversible transport (periplasm)
   Ammonium [periplasm] <-> Ammonium [cytosol]
   Genes: none (spontaneous)

9. Phosphate reversible transport via symport (periplasm)
   H+ [periplasm] + Phosphate [periplasm] <-> H+ [cytosol] + Phosphate [cytosol]
   Genes: FFA61_RS00565 [WP_005962450_1]

10. Salmochelin S4 Fe III transport via ABC system periplasm
   ATP [cytosol] + H2O [cytosol] + Salmochelin-S4-Fe-III [periplasm] -> ADP [cytosol] + H+ [cytosol] + Phosphate [cytosol] + Salmochelin-S4-Fe-III [cytosol]

11. Salmochelin S4 Fe III reduction Fe III unloading
   FADH2 + 2 Salmochelin-S4-Fe-III -> FAD + 2 Fe2+ + 2 H+ + 2 Salmochelin-S4  (cytosol)

12. Salmochelin S4 transport secretion periplasm
   H+ [periplasm] + Salmochelin-S4 [periplasm] -> H+ [cytosol] + Salmochelin-S4 [extracellular space]

13. Zinc (Zn+2) transport out via proton antiport (periplasm)
   Zinc [cytosol] + H+ [periplasm] -> H+ [cytosol] + Zinc [periplasm]
   Genes: FFA61_RS05750 [WP_005964476_1]

14. Cobalt (Co+2) transport out via proton antiport (periplasm)
   Co2+ [cytosol] + H+ [periplasm] -> H+ [cytosol] + Co2+ [periplasm]
   Genes: FFA61_RS05750 [WP_005964476_1]

15. Cobalt transport in via permease (no H+)
   Co2+ [periplasm] -> Co2+ [cytosol]

16. Nickle (Ni+2) transport out via proton antiport (periplasm)
   Nickel [cytosol] + H+ [periplasm] -> H+ [cytosol] + Nickel [periplasm]
   Genes: FFA61_RS05750 [WP_005964476_1]

17. Nickel (+2) transport in via permease (no H+)
   Nickel [periplasm] -> Nickel [cytosol]

18. Nitrite transport in via proton symport, reversible (periplasm)
   H+ [periplasm] + Nitrite [periplasm] <-> H+ [cytosol] + Nitrite [cytosol]
   Genes: FFA61_RS08150 [WP_005963128_1]

19. Nitrate transport in via nitrite antiport (periplasm)
   Nitrite [cytosol] + Nitrate [periplasm] -> Nitrate [cytosol] + Nitrite [periplasm]
   Genes: FFA61_RS08150 [WP_005963128_1]

Genes: FFA61_RS04815, FFA61_RS05750, hflX, FFA61_RS06600, FFA61_RS03690, FFA61_RS08935, WP_005963801.1, nhaA, FFA61_RS08150, FFA61_RS00565

Subsystem: Inorganic Ion Transport and Metabolism